# Metabolic pathways - Pituophis catenifer annectens (San Diego gophersnake) (part 6 of 12)
KEGG pathway pcae01100
Organism: Pituophis catenifer annectens (San Diego gophersnake) (Eukaryotes > Animals > Reptiles > Squamata)
Projected from a reference pathway through KEGG orthologs, so not all of it need apply to this organism.

## Heme biosynthesis, bacteria, glutamyl-tRNA => coproporphyrin III => heme (module M00926, partly present)
Step 9: Fe-coproporphyrin III <=> Heme. Reaction R11522. No gene is listed for this step.

## O-glycan biosynthesis, mucin type core (module M00056, partly present)
Step 1: [Protein]-L-serine + UDP-N-acetyl-D-galactosamine <=> Tn antigen. UDP-N-acetyl-D-galactosamine + [Protein]-L-serine <=> UDP + Tn antigen (R05907, EC 2.4.1.41). Catalysed by polypeptide N-acetylgalactosaminyltransferase: GALNT16 (139307903), GALNT14 (139308687), GALNT2 (139308760), GALNT6 (139310706), GALNT10 (139312423), GALNT12 (139314848), GALNT13 (139315530), GALNT17 (139318238), GALNT8 (139319417), GALNT7 (139320115), GALNTL6 (139320212), GALNT9 (139321833), GALNT3 (139327208), GALNT5 (139327229), GALNT18 (139327616).
Step 2: Tn antigen <=> Thomsen-Friedenreich antigen. UDP-D-galactose + Tn antigen <=> UDP + Thomsen-Friedenreich antigen (R05908, EC 2.4.1.122). Catalysed by glycoprotein-N-acetylgalactosamine 3-beta-galactosyltransferase: C1GALT1 (139310758); C1GALT1-specific chaperone 1: C1GALT1C1 (139322712).
Step 3: Thomsen-Friedenreich antigen <=> (Gal)1 (GalNAc)1 (GlcNAc)1 (Ser/Thr)1. UDP-N-acetyl-D-glucosamine + Thomsen-Friedenreich antigen <=> UDP + G00025 (R05912, EC 2.4.1.102). Catalysed by beta-1,3-galactosyl-O-glycosyl-glycoprotein beta-1,6-N-acetylglucosaminyltransferase: GCNT1 (139313195); N-acetylglucosaminyltransferase 3, mucin type: GCNT3 (139324023); beta-1,6-N-acetylglucosaminyltransferase 4: GCNT4 (139311394).
Step 4: From the product of step 1: Tn antigen <=> (GalNAc)1 (GlcNAc)1 (Ser/Thr)1. Reaction R05909. No gene is listed for this step.
Step 5: (GalNAc)1 (GlcNAc)1 (Ser/Thr)1 <=> (GalNAc)1 (GlcNAc)2 (Ser/Thr)1. UDP-N-acetyl-D-glucosamine + G00028 <=> UDP + G00029 (R05915, EC 2.4.1.148). Catalysed by N-acetylglucosaminyltransferase 3, mucin type: GCNT3.
Step 6: From the product of step 1: Tn antigen <=> (GalNAc)1 (GlcNAc)1 (Ser/Thr)1. UDP-N-acetyl-D-glucosamine + Tn antigen <=> UDP + G00031 (R05910, EC 2.4.1.102). Catalysed by beta-1,3-galactosyl-O-glycosyl-glycoprotein beta-1,6-N-acetylglucosaminyltransferase: GCNT1.

## Guanine ribonucleotide biosynthesis, IMP => GDP,GTP (module M00050, partly present)
Step 1: IMP <=> Xanthosine 5'-phosphate. IMP + NAD+ + H2O <=> Xanthosine 5'-phosphate + NADH + H+ (R01130, EC 1.1.1.205). Catalysed by IMP dehydrogenase: IMPDH2 (139312202), IMPDH1 (139319103).
Step 2: Xanthosine 5'-phosphate <=> GMP. ATP + Xanthosine 5'-phosphate + Ammonia <=> AMP + Diphosphate + GMP (R01230, EC 6.3.5.2). Catalysed by GMP synthase (glutamine-hydrolysing): GMPS (139318023). Alternatively: ATP + Xanthosine 5'-phosphate + L-Glutamine + H2O <=> AMP + Diphosphate + GMP + L-Glutamate (R01231, EC 6.3.5.2). Catalysed by GMP synthase (glutamine-hydrolysing): GMPS.
Step 3: GMP <=> GDP. Reaction R00332. No gene is listed for this step.
Step 4: GDP <=> GTP. ATP + GDP <=> ADP + GTP (R00330, EC 2.7.4.6). Catalysed by nucleoside-diphosphate kinase: NME1, NME7, NME6, NME3, NME4; adenylate/nucleoside-diphosphate kinase: AK9.

## Keratan sulfate degradation (module M00079, partly present)
Step 1: Keratan sulfate <=> (Gal)2 (GlcNAc)2 (S)3. Reaction R07805. No gene is listed for this step.
Step 2: (Gal)2 (GlcNAc)2 (S)3 <=> (Gal)2 (GlcNAc)2 (S)2. G01945 + H2O <=> G01977 + Sulfate (R07806, EC 3.1.6.4). Catalysed by N-acetylgalactosamine-6-sulfatase: GALNS (139323657).
Step 3: (Gal)2 (GlcNAc)2 (S)2 <=> (Gal)1 (GlcNAc)2 (S)2. Reaction R07807. No gene is listed for this step.
Step 4: (Gal)1 (GlcNAc)2 (S)2 <=> (Gal)1 (GlcNAc)2 (S)1. G13073 + H2O <=> G13074 + Sulfate (R07808, EC 3.1.6.14). Catalysed by N-acetylglucosamine-6-sulfatase: GNS.
Step 5: (Gal)1 (GlcNAc)2 (S)1 <=> (Gal)1 (GlcNAc)1 (S)1. G13074 + H2O <=> G01391 + N-Acetyl-D-glucosamine (R07809, EC 3.2.1.52). Catalysed by hexosaminidase: HEXB (139313284), HEXA (139324216).
* Alternative to steps 4-5: (Gal)1 (GlcNAc)2 (S)2 <=> (Gal)1 (GlcNAc)1 (S)1. G13073 + H2O <=> G01391 + N-Acetyl-D-glucosamine 6-sulfate (R07810, EC 3.2.1.52). Catalysed by hexosaminidase: HEXB, HEXA.

## Lipoic acid biosynthesis, plants and bacteria, octanoyl-ACP => dihydrolipoyl-E2/H (module M00881, partly present)
Step 1: Octanoyl-[acp] <=> [Lipoyl-carrier protein E2]-N6-octanoyl-L-lysine. Octanoyl-[acp] + Lipoyl-carrier protein E2 <=> [Lipoyl-carrier protein E2]-N6-octanoyl-L-lysine + Acyl-carrier protein (R12427, EC 2.3.1.181). Catalysed by lipoyltransferase 1: LIPT1.
Step 2: [Lipoyl-carrier protein E2]-N6-octanoyl-L-lysine <=> Enzyme N6-(dihydrolipoyl)lysine. [Lipoyl-carrier protein E2]-N6-octanoyl-L-lysine + [Fe-S] cluster scaffold protein carrying a [4Fe-4S]2+ cluster + 2 S-Adenosyl-L-methionine + 2 Reduced [2Fe-2S] ferredoxin + 8 H+ <=> Enzyme N6-(dihydrolipoyl)lysine + [Fe-S] cluster scaffold protein + 2 Hydrogen sulfide + 4 Fe2+ + 2 L-Methionine + 2 5'-Deoxyadenosine + 2 Oxidized [2Fe-2S] ferredoxin (R12423, EC 2.8.1.8). Catalysed by lipoyl synthase: LIAS.
Step 3: From the substrate of step 1: Octanoyl-[acp] <=> [Glycine cleavage system H]-N6-octanoyl-L-lysine. Reaction R12428 (LIPT2), as in step 1 of module M00883.
Step 4: [Glycine cleavage system H]-N6-octanoyl-L-lysine <=> Dihydrolipoylprotein. Reaction R12424 (LIAS), as in step 2 of module M00883.

## Guanine ribonucleotide degradation, GMP => Urate (module M00959, partly present)
Step 1: GMP <=> Guanosine. GMP + H2O <=> Guanosine + Orthophosphate (R01227, EC 3.1.3.5). Catalysed by 5'-nucleotidase: NT5C1B, 139310833, NT5C, NT5C2, NT5C1A, NT5M; 5'-nucleotidase: NT5E.
Step 2: Guanosine <=> Guanine. Reaction R02147. No gene is listed for this step.
Step 3: Guanine <=> Xanthine. Guanine + H2O <=> Xanthine + Ammonia (R01676, EC 3.5.4.3). Catalysed by guanine deaminase: GDA (139311215).
Step 4: Xanthine <=> Urate. Reaction R02103 (XDH), as in step 7 of module M00958. Alternatively: Reaction R02107 (XDH), as in step 7 of module M00958.

## C10-C20 isoprenoid biosynthesis, non-plant eukaryotes (module M00367, partly present)
Step 1: Dimethylallyl diphosphate + Isopentenyl diphosphate <=> Geranyl diphosphate. Dimethylallyl diphosphate + Isopentenyl diphosphate <=> Diphosphate + Geranyl diphosphate (R01658, EC 2.5.1.1). Catalysed by farnesyl diphosphate synthase: FDPS (139322460); geranylgeranyl diphosphate synthase, type III: GGPS1 (139308748).
Step 2: Geranyl diphosphate + Isopentenyl diphosphate <=> trans,trans-Farnesyl diphosphate. Geranyl diphosphate + Isopentenyl diphosphate <=> Diphosphate + trans,trans-Farnesyl diphosphate (R02003, EC 2.5.1.10). Catalysed by farnesyl diphosphate synthase: FDPS; geranylgeranyl diphosphate synthase, type III: GGPS1.
Step 3: trans,trans-Farnesyl diphosphate + Isopentenyl diphosphate <=> Geranylgeranyl diphosphate. trans,trans-Farnesyl diphosphate + Isopentenyl diphosphate <=> Diphosphate + Geranylgeranyl diphosphate (R02061, EC 2.5.1.29). Catalysed by geranylgeranyl diphosphate synthase, type III: GGPS1.

## Methionine degradation (module M00035, partly present)
Step 1: L-Methionine <=> S-Adenosyl-L-methionine. Reaction R00177 (MAT2B, MAT1A), as in step 1 of module M00034.
Step 2: S-Adenosyl-L-methionine <=> S-Adenosyl-L-homocysteine. S-Adenosyl-L-methionine + DNA cytosine <=> S-Adenosyl-L-homocysteine + 5-Methylcytosine in DNA (R04858, EC 2.1.1.37). Catalysed by DNA (cytosine-5)-methyltransferase 1: DNMT1 (139312958); DNA (cytosine-5)-methyltransferase 3: DNMT3A (139308572).
Step 3: S-Adenosyl-L-homocysteine <=> L-Homocysteine. S-Adenosyl-L-homocysteine + H2O <=> Adenosine + L-Homocysteine (R00192, EC 3.13.2.1). Catalysed by adenosylhomocysteinase: AHCYL1 (139315280), AHCY (139315411), AHCYL2 (139319218).
Step 4: L-Serine + L-Homocysteine <=> L-Cystathionine. Reaction R01290. No gene is listed for this step.

## Melatonin biosynthesis, animals, tryptophan => serotonin => melatonin (module M00037, partly present)
Step 1: L-Tryptophan <=> 5-Hydroxy-L-tryptophan. Tetrahydrobiopterin + L-Tryptophan + Oxygen <=> 5-Hydroxy-L-tryptophan + Dihydrobiopterin + H2O (R01814, EC 1.14.16.4). Catalysed by tryptophan 5-monooxygenase: TPH2 (139319152), TPH1 (139327580).
Step 2: 5-Hydroxy-L-tryptophan <=> Serotonin. Reaction R02701. No gene is listed for this step.
Step 3: Serotonin <=> N-Acetylserotonin. Acetyl-CoA + Serotonin <=> CoA + N-Acetylserotonin (R02911, EC 2.3.1.87). Catalysed by arylalkylamine N-acetyltransferase: AANAT (139312606).
Step 4: N-Acetylserotonin <=> Melatonin. S-Adenosyl-L-methionine + N-Acetylserotonin <=> S-Adenosyl-L-homocysteine + Melatonin (R03130, EC 2.1.1.4). Catalysed by acetylserotonin O-methyltransferase: 139316491, 139316532, 139316536, 139317256, 139317258.

## Catecholamine biosynthesis, tyrosine => dopamine => noradrenaline => adrenaline (module M00042, partly present)
Step 1: L-Tyrosine <=> 3,4-Dihydroxy-L-phenylalanine. L-Tyrosine + Oxygen <=> 3,4-Dihydroxy-L-phenylalanine + H2O (R00731, EC 1.14.18.1). Catalysed by tyrosinase: TYR (139317089). Alternatively: Tetrahydrobiopterin + L-Tyrosine + Oxygen <=> 3,4-Dihydroxy-L-phenylalanine + Dihydrobiopterin + H2O (R01815, EC 1.14.16.2). Catalysed by tyrosine 3-monooxygenase: 139319848, TH (139327559).
Step 2: 3,4-Dihydroxy-L-phenylalanine <=> Dopamine. Reaction R02080. No gene is listed for this step.
Step 3: Dopamine <=> L-Noradrenaline. Dopamine + 2 Ascorbate + Oxygen <=> L-Noradrenaline + 2 Monodehydroascorbate + H2O (R02535, EC 1.14.17.1). Catalysed by dopamine beta-monooxygenase: DBH (139325731).
Step 4: L-Noradrenaline <=> L-Adrenaline. Reaction R02533. No gene is listed for this step.

## N-glycan precursor trimming (module M00073, partly present)
Step 1: (Glc)3 (GlcNAc)2 (Man)9 (Asn)1 <=> (Glc)2 (GlcNAc)2 (Man)9 (Asn)1. H2O + G00009 <=> beta-D-Glucose + G00171 (R05979, EC 3.2.1.106). Catalysed by mannosyl-oligosaccharide glucosidase: MOGS (139320203).
Step 2: (Glc)2 (GlcNAc)2 (Man)9 (Asn)1 <=> (Glc)1 (GlcNAc)2 (Man)9 (Asn)1. Reaction R05980. No gene is listed for this step.
Step 3: (Glc)1 (GlcNAc)2 (Man)9 (Asn)1 <=> (GlcNAc)2 (Man)9 (Asn)1. Reaction R05981. No gene is listed for this step.
Step 4: (GlcNAc)2 (Man)9 (Asn)1 <=> (GlcNAc)2 (Man)8 (Asn)1. H2O + G00011 <=> D-Mannose + G10694 (R06722, EC 3.2.1.209). Catalysed by endoplasmic reticulum Man9GlcNAc2 1,2-alpha-mannosidase: MAN1B1 (139325768).
Step 5: (GlcNAc)2 (Man)8 (Asn)1 <=> (GlcNAc)2 (Man)5 (Asn)1. G10694 + 3 H2O <=> G00012 + 3 D-Mannose (R12479, EC 3.2.1.113). Catalysed by mannosyl-oligosaccharide alpha-1,2-mannosidase: MAN1A1 (139308849), MAN1A2 (139311014), MAN1C1 (139321262).

## GPI-anchor remodeling (module M00983, partly present)
Step 1: C22970 <=> C22971. C22970 + H2O <=> C22971 + Hexadecanoic acid (R13398, EC 3.-.-.-). Catalysed by GPI inositol-deacylase: PGAP1 (139327121).
Step 2: C22971 <=> C22963. C22971 + H2O <=> C22963 + Ethanolamine phosphate (R13399, EC 3.1.-.-). Catalysed by ethanolamine phosphate phosphodiesterase: MPPE1 (139315894).
Step 3: C22963 <=> C22964. Reaction R13394. No gene is listed for this step.
Step 4: C22964 <=> C22965. C22964 + Stearoyl-CoA <=> C22965 + CoA (R13396, EC 2.3.1.-). Catalysed by post-GPI attachment to proteins factor 2: PGAP2 (139317175).

## C21-Steroid hormone biosynthesis, progesterone => corticosterone/aldosterone (module M00108, partly present)
Step 1: Progesterone <=> 11-Deoxycorticosterone. Progesterone + [Reduced NADPH---hemoprotein reductase] + Oxygen <=> 11-Deoxycorticosterone + [Oxidized NADPH---hemoprotein reductase] + H2O (R02213, EC 1.14.14.16). Catalysed by steroid 21-monooxygenase: CYP21A2.
Step 2: 11-Deoxycorticosterone <=> Corticosterone. 11-Deoxycorticosterone + 2 Reduced ferredoxin + Oxygen + 2 H+ <=> Corticosterone + 2 Oxidized ferredoxin + H2O (R03851, EC 1.14.15.4). Catalysed by steroid 11beta-monooxygenase: 139314526.
Step 3: Corticosterone <=> 18-Hydroxycorticosterone. Reaction R03262. No gene is listed for this step.
Step 4: 18-Hydroxycorticosterone <=> Aldosterone. Reaction R03263. No gene is listed for this step.

## Conjugated bile acid biosynthesis, cholate => taurocholate/glycocholate (module M00106, partly present)
Step 1: Cholic acid <=> Choloyl-CoA. Reaction R02794. No gene is listed for this step.
Step 2: Choloyl-CoA <=> Taurocholate. Choloyl-CoA + Taurine <=> CoA + Taurocholate (R03720, EC 2.3.1.65). Catalysed by bile acid-CoA:amino acid N-acyltransferase: BAAT.
Step 3: From the product of step 1: Choloyl-CoA <=> Glycocholate. Choloyl-CoA + Glycine <=> CoA + Glycocholate (R03718, EC 2.3.1.65). Catalysed by bile acid-CoA:amino acid N-acyltransferase: BAAT.

## Phosphatidylethanolamine (PE) biosynthesis, PA => PS => PE (module M00093, partly present)
Step 1: Phosphatidate <=> CDP-diacylglycerol. CTP + Phosphatidate <=> Diphosphate + CDP-diacylglycerol (R01799, EC 2.7.7.41). Catalysed by phosphatidate cytidylyltransferase: CDS1 (139320389).
Step 2: CDP-diacylglycerol <=> Phosphatidylserine. Reaction R01800. No gene is listed for this step.
Step 3: Phosphatidylserine <=> Phosphatidylethanolamine. Phosphatidylserine <=> Phosphatidylethanolamine + CO2 (R02055, EC 4.1.1.65). Catalysed by phosphatidylserine decarboxylase: PISD (139321562).

## Further reactions
* 4alpha-Methyl-5alpha-ergosta-8,14,24(28)-trien-3beta-ol <=> 4alpha-Methylfecosterol. 4alpha-Methyl-5alpha-ergosta-8,14,24(28)-trien-3beta-ol + NADPH + H+ <=> 4alpha-Methylfecosterol + NADP+ (R07483, EC 1.3.1.70). Catalysed by Delta14-sterol reductase: TM7SF2.
* 4alpha-Methylfecosterol <=> 24-Methylenelophenol (R07484, EC 5.3.3.5). Catalysed by cholestenol Delta-isomerase: 139310871, 139312891.
* Delta7-Avenasterol <=> 5-Dehydroavenasterol. Delta7-Avenasterol + 2 Ferrocytochrome b5 + Oxygen + 2 H+ <=> 5-Dehydroavenasterol + 2 Ferricytochrome b5 + 2 H2O (R07486, EC 1.14.19.20). Catalysed by Delta7-sterol 5-desaturase: SC5D.
* 5-Dehydroavenasterol <=> Isofucosterol (R07487, EC 1.3.1.21). Catalysed by 7-dehydrocholesterol reductase: DHCR7.
* Isofucosterol <=> beta-Sitosterol. Isofucosterol + NADPH + H+ <=> beta-Sitosterol + NADP+ (R07488, EC 1.3.1.-). Catalysed by Delta24-sterol reductase: DHCR24.
* Episterol <=> 5-Dehydroepisterol. Episterol + 2 Ferrocytochrome b5 + Oxygen + 2 H+ <=> 5-Dehydroepisterol + 2 Ferricytochrome b5 + 2 H2O (R07491, EC 1.14.19.20). Catalysed by Delta7-sterol 5-desaturase: SC5D.
* 5-Dehydroepisterol <=> 24-Methylenecholesterol (R07492, EC 1.3.1.21). Catalysed by 7-dehydrocholesterol reductase: DHCR7.
* 24-Methylenecholesterol <=> Campesterol. 24-Methylenecholesterol + NADPH + H+ <=> Campesterol + NADP+ (R07493, EC 1.3.1.-). Catalysed by Delta24-sterol reductase: DHCR24.
* (3S)-Citramalyl-CoA <=> Acetyl-CoA + Pyruvate (R00237, EC 4.1.3.25). Catalysed by (S)-citramalyl-CoA lyase: CLYBL (139316478).
* OPC8-CoA <=> trans-2-Enoyl-OPC8-CoA. OPC8-CoA + FAD <=> trans-2-Enoyl-OPC8-CoA + FADH2 (R07888, EC 1.3.3.6). Catalysed by acyl-CoA oxidase: ACOX1, ACOX3.
* OPC6-CoA <=> trans-2-Enoyl-OPC6-CoA. OPC6-CoA + FAD <=> trans-2-Enoyl-OPC6-CoA + FADH2 (R07892, EC 1.3.3.6). Catalysed by acyl-CoA oxidase: ACOX1, ACOX3.
* OPC4-CoA <=> trans-2-Enoyl-OPC4-CoA. OPC4-CoA + FAD <=> trans-2-Enoyl-OPC4-CoA + FADH2 (R07896, EC 1.3.3.6). Catalysed by acyl-CoA oxidase: ACOX1, ACOX3.
* Pyruvate <=> Oxaloacetate. ATP + Pyruvate + HCO3- <=> ADP + Orthophosphate + Oxaloacetate (R00344, EC 6.4.1.1). Catalysed by pyruvate carboxylase: PC (139321530).
* (2S)-Ethylmalonyl-CoA <=> (2R)-Ethylmalonyl-CoA (R09979, EC 5.1.99.1). Catalysed by methylmalonyl-CoA/ethylmalonyl-CoA epimerase: MCEE.
* 2-Oxoglutarate <=> L-Glutamate. L-Glutamate + NADP+ + H2O <=> 2-Oxoglutarate + Ammonia + NADPH + H+ (R00248, EC 1.4.1.3). Catalysed by glutamate dehydrogenase (NAD(P)+): 139309651, GLUD1 (139318871).
* D-Erythrose 4-phosphate + Glycerone phosphate <=> Sedoheptulose 1,7-bisphosphate. Sedoheptulose 1,7-bisphosphate <=> Glycerone phosphate + D-Erythrose 4-phosphate (R01829, EC 4.1.2.13). Catalysed by fructose-bisphosphate aldolase, class I: ALDOB, ALDOA.
* Isopentenyl phosphate <=> Isopentenyl diphosphate. ATP + Isopentenyl phosphate <=> ADP + Isopentenyl diphosphate (R10093, EC 2.7.4.26). Catalysed by isopentenyl phosphate kinase: 139314291.
* 3-Methyl-2-oxobutanoic acid <=> L-Valine. L-Valine + 2-Oxoglutarate <=> 3-Methyl-2-oxobutanoic acid + L-Glutamate (R01214, EC 2.6.1.42). Catalysed by branched-chain amino acid aminotransferase: BCAT1.
* (S)-3-Methyl-2-oxopentanoic acid <=> L-Isoleucine. L-Isoleucine + 2-Oxoglutarate <=> (S)-3-Methyl-2-oxopentanoic acid + L-Glutamate (R02199, EC 2.6.1.42). Catalysed by branched-chain amino acid aminotransferase: BCAT1.
* D-Glycerate <=> 2-Phospho-D-glycerate. D-Glycerate + ATP <=> 2-Phospho-D-glycerate + ADP (R08572, EC 2.7.1.165). Catalysed by glycerate 2-kinase: GLYCTK (139312342).
* L-Glutamate <=> L-Glutamyl-tRNA(Glu). tRNA(Glu) + L-Glutamate + ATP <=> L-Glutamyl-tRNA(Glu) + Diphosphate + AMP (R05578, EC 6.1.1.17). Catalysed by glutamyl-tRNA synthetase: EARS2 (139325104); bifunctional glutamyl/prolyl-tRNA synthetase: EPRS1 (139308671).
* Uridine <=> alpha-D-Ribose 1-phosphate. Uridine + Orthophosphate <=> Uracil + alpha-D-Ribose 1-phosphate (R01876, EC 2.4.2.3). Catalysed by uridine phosphorylase: UPP2 (139327225).
* Riboflavin <=> FMN. ATP + Riboflavin <=> ADP + FMN (R00549, EC 2.7.1.26). Catalysed by riboflavin kinase: RFK (139313194).
* FMN <=> FAD. ATP + FMN <=> Diphosphate + FAD (R00161, EC 2.7.7.2). Catalysed by FAD synthetase: FLAD1 (139321801).
* L-Cystathionine <=> L-Homocysteine. L-Cystathionine + H2O <=> L-Homocysteine + Ammonia + Pyruvate (R01286, EC 4.4.1.13). Catalysed by kynurenine---oxoglutarate transaminase / cysteine-S-conjugate beta-lyase / glutamine---phenylpyruvate transaminase: KYAT3 (139315163), KYAT1 (139325834).
* L-Homocysteine <=> L-Methionine. 5-Methyltetrahydrofolate + L-Homocysteine <=> Tetrahydrofolate + L-Methionine (R00946, EC 2.1.1.13). Catalysed by 5-methyltetrahydrofolate--homocysteine methyltransferase: MTR (139308739).
* Cob(II)yrinate a,c diamide <=> Adenosyl cobyrinate a,c diamide. 2 ATP + 2 Cob(II)yrinate a,c diamide + [Reduced NADPH---hemoprotein reductase] <=> 2 Triphosphate + 2 Adenosyl cobyrinate a,c diamide + [Oxidized NADPH---hemoprotein reductase] (R12184, EC 2.5.1.17). Catalysed by cob(I)alamin adenosyltransferase: MMAB (139322279).
* 5-Carboxy-2-pentenoyl-CoA <=> (3S)-3-Hydroxyadipyl-CoA. 5-Carboxy-2-pentenoyl-CoA + H2O <=> (3S)-3-Hydroxyadipyl-CoA (R06942, EC 4.2.1.17). Catalysed by enoyl-CoA hydratase: ECHS1; enoyl-CoA hydratase / 3-hydroxyacyl-CoA dehydrogenase / 3,2-trans-enoyl-CoA isomerase: EHHADH; enoyl-CoA hydratase / long-chain 3-hydroxyacyl-CoA dehydrogenase: HADHA.
* (3S)-3-Hydroxyadipyl-CoA <=> 3-Oxoadipyl-CoA. (3S)-3-Hydroxyadipyl-CoA + NAD+ <=> 3-Oxoadipyl-CoA + NADH + H+ (R06941, EC 1.1.1.35). Catalysed by 3-hydroxyacyl-CoA dehydrogenase: HADH; enoyl-CoA hydratase / 3-hydroxyacyl-CoA dehydrogenase / 3,2-trans-enoyl-CoA isomerase: EHHADH.
* Oxaloacetate <=> L-Aspartate. L-Aspartate + 2-Oxoglutarate <=> Oxaloacetate + L-Glutamate (R00355, EC 2.6.1.1). Catalysed by aspartate aminotransferase, cytoplasmic: GOT1, GOT1L1; aspartate aminotransferase, mitochondrial: GOT2.
* Pyruvate <=> L-Alanine. L-Alanine + 2-Oxoglutarate <=> Pyruvate + L-Glutamate (R00258, EC 2.6.1.2). Catalysed by alanine transaminase: GPT (139314525), GPT2 (139323389).
* 7,8-Dihydroneopterin 3'-triphosphate <=> 6-Carboxy-5,6,7,8-tetrahydropterin. 7,8-Dihydroneopterin 3'-triphosphate + H2O <=> 6-Carboxy-5,6,7,8-tetrahydropterin + Acetaldehyde + Triphosphate (R09959, EC 4.1.2.50). Catalysed by 6-pyruvoyltetrahydropterin/6-carboxytetrahydropterin synthase: PTS, 139323248.
* Acetate <=> Acetyl-CoA. ATP + Acetate + CoA <=> AMP + Diphosphate + Acetyl-CoA (R00235, EC 6.2.1.1). Catalysed by acetyl-CoA synthetase: 139314832, ACSS2 (139315403), ACSS1 (139319776).
* 2-Oxo-3-hydroxy-4-phosphobutanoate <=> O-Phospho-4-hydroxy-L-threonine. O-Phospho-4-hydroxy-L-threonine + 2-Oxoglutarate <=> 2-Oxo-3-hydroxy-4-phosphobutanoate + L-Glutamate (R05085, EC 2.6.1.52). Catalysed by phosphoserine aminotransferase: PSAT1.
* Thiamin monophosphate <=> Thiamine. Thiamin monophosphate + H2O <=> Thiamine + Orthophosphate (R02135, EC 3.1.3.1). Catalysed by alkaline phosphatase: ALPL.
* 2-trans,6-trans-Farnesal <=> Farnesoic acid. 2-trans,6-trans-Farnesal + NAD+ + H2O <=> Farnesoic acid + NADH + H+ (R08146, EC 1.2.1.3). Catalysed by aldehyde dehydrogenase (NAD+): 139308456, ALDH2.
* Urate <=> 5-Hydroxyisourate. Urate + Oxygen + H2O <=> 5-Hydroxyisourate + Hydrogen peroxide (R02106, EC 1.7.3.3). Catalysed by urate oxidase: 139315053.
* L-Threonine <=> 2-Oxobutanoate. L-Threonine <=> 2-Oxobutanoate + Ammonia (R00996, EC 4.3.1.19). Catalysed by threonine dehydratase: 139318402; L-serine/L-threonine ammonia-lyase: SDSL (139326457), SDS (139326459), 139326841.
* L-Cystathionine <=> L-Cysteine. L-Cystathionine + H2O <=> L-Cysteine + Ammonia + 2-Oxobutanoate (R01001, EC 4.4.1.1). Catalysed by cystathionine gamma-lyase: CTH (139313966).
* Ammonia <=> L-Glutamine. ATP + L-Glutamate + Ammonia <=> ADP + Orthophosphate + L-Glutamine (R00253, EC 6.3.1.2). Catalysed by glutamine synthetase: GLUL (139314931), 139326753.
* (2R)-3-Sulfolactate <=> 3-Sulfopyruvate. (2R)-3-Sulfolactate + NAD+ <=> 3-Sulfopyruvate + NADH + H+ (R07136, EC 1.1.1.37). Catalysed by malate dehydrogenase: MDH1; malate dehydrogenase: MDH2.
* N-Acetylornithine <=> L-Ornithine. N-Acetylornithine + H2O <=> Acetate + L-Ornithine (R00669, EC 3.5.1.14). Catalysed by aminoacylase: ACY1 (139312348).
* L-Aspartate <=> beta-Alanine. L-Aspartate <=> beta-Alanine + CO2 (R00489, EC 4.1.1.15). Catalysed by glutamate decarboxylase: 139316024, GAD1.
* Pantothenate <=> D-4'-Phosphopantothenate. ATP + Pantothenate <=> ADP + D-4'-Phosphopantothenate (R03018, EC 2.7.1.33). Catalysed by type II pantothenate kinase: 139312173, PANK1 (139318056), PANK2 (139320069).
* D-4'-Phosphopantothenate <=> (R)-4'-Phosphopantothenoyl-L-cysteine. ATP + D-4'-Phosphopantothenate + L-Cysteine <=> AMP + Diphosphate + (R)-4'-Phosphopantothenoyl-L-cysteine (R04230, EC 6.3.2.51). Catalysed by phosphopantothenate---cysteine ligase (ATP): PPCS (139326213).
* Acetoacetate <=> (R)-3-Hydroxybutanoate. (R)-3-Hydroxybutanoate + NAD+ <=> Acetoacetate + NADH + H+ (R01361, EC 1.1.1.30). Catalysed by 3-hydroxybutyrate dehydrogenase: 139318240, BDH1 (139318776).
* L-Serine <=> Pyruvate. L-Serine <=> Pyruvate + Ammonia (R00220, EC 4.3.1.17, 4.3.1.19). Catalysed by threonine dehydratase: 139318402; L-serine/L-threonine ammonia-lyase: SDSL, SDS, 139326841.
* 3-Aminopropanal <=> beta-Alanine. 3-Aminopropanal + NAD+ + H2O <=> beta-Alanine + NADH + H+ (R00904, EC 1.2.1.3, 1.2.1.5). Catalysed by aldehyde dehydrogenase (NAD+): 139308456, ALDH2; aldehyde dehydrogenase (NAD(P)+): 139327367; aldehyde dehydrogenase family 9 member A1: 139314897; aldehyde dehydrogenase family 7 member A1: ALDH7A1.
* dTDP-glucose <=> dTDP-4-oxo-6-deoxy-D-glucose. dTDP-glucose <=> dTDP-4-oxo-6-deoxy-D-glucose + H2O (R06513, EC 4.2.1.46). Catalysed by dTDP-glucose 4,6-dehydratase: TGDS (139316418).
* N-Acetyl-alpha-D-galactosamine 1-phosphate <=> UDP-N-acetyl-D-galactosamine. UTP + N-Acetyl-alpha-D-galactosamine 1-phosphate <=> Diphosphate + UDP-N-acetyl-D-galactosamine (R10183, EC 2.7.7.83). Catalysed by UDP-N-acetylglucosamine/UDP-N-acetylgalactosamine diphosphorylase: UAP1, UAP1L1.
* Glycerone <=> Glycerone phosphate. ATP + Glycerone <=> ADP + Glycerone phosphate (R01011, EC 2.7.1.29). Catalysed by triose/dihydroxyacetone kinase / FAD-AMP lyase (cyclizing): TKFC (139308338).
* L-Arginine <=> Agmatine. L-Arginine <=> Agmatine + CO2 (R00566, EC 4.1.1.19). Catalysed by arginine decarboxylase: AZIN2 (139320807).
* (S)-Malate <=> Pyruvate + CO2. (S)-Malate + NADP+ <=> Pyruvate + CO2 + NADPH + H+ (R00216, EC 1.1.1.40). Catalysed by malate dehydrogenase (oxaloacetate-decarboxylating)(NADP+): ME1 (139308913), ME3 (139316296).
* Sulfate <=> Adenylyl sulfate. ATP + Sulfate <=> Diphosphate + Adenylyl sulfate (R00529, EC 2.7.7.4). Catalysed by 3'-phosphoadenosine 5'-phosphosulfate synthase: PAPSS2 (139317855), PAPSS1 (139320061).
* Adenylyl sulfate <=> 3'-Phosphoadenylyl sulfate. ATP + Adenylyl sulfate <=> ADP + 3'-Phosphoadenylyl sulfate (R00509, EC 2.7.1.25). Catalysed by 3'-phosphoadenosine 5'-phosphosulfate synthase: PAPSS2, PAPSS1.
* 2,5-Dioxopentanoate <=> 2-Oxoglutarate. 2,5-Dioxopentanoate + NADP+ + H2O <=> 2-Oxoglutarate + NADPH + H+ (R00264, EC 1.2.1.3). Catalysed by aldehyde dehydrogenase (NAD+): 139308456, ALDH2.
* Phenylpyruvate <=> L-Phenylalanine. L-Phenylalanine + 2-Oxoglutarate <=> Phenylpyruvate + L-Glutamate (R00694, EC 2.6.1.1, 2.6.1.5). Catalysed by tyrosine aminotransferase: TAT; aspartate aminotransferase, cytoplasmic: GOT1, GOT1L1; aspartate aminotransferase, mitochondrial: GOT2.
* alpha-D-Glucose 6-phosphate <=> D-Glucose 1-phosphate. D-Glucose 1-phosphate <=> alpha-D-Glucose 6-phosphate (R00959, EC 5.4.2.2). Catalysed by phosphoglucomutase: PGM1; phosphoglucomutase / phosphopentomutase: PGM2 (139320764).
* L-Glutamate 5-semialdehyde <=> L-Glutamate. L-Glutamate 5-semialdehyde + NADP+ + H2O <=> L-Glutamate + NADPH + H+ (R13148, EC 1.2.1.88). Catalysed by 1-pyrroline-5-carboxylate dehydrogenase: ALDH4A1 (139326004).
* D-Mannose 6-phosphate <=> 3-Deoxy-D-glycero-D-galacto-non-2-ulopyranosonate 9-phosphate. Phosphoenolpyruvate + D-Mannose 6-phosphate + H2O <=> 3-Deoxy-D-glycero-D-galacto-non-2-ulopyranosonate 9-phosphate + Orthophosphate (R11439, EC 2.5.1.132). Catalysed by sialic acid synthase: NANS.
* 3-Deoxy-D-glycero-D-galacto-non-2-ulopyranosonate <=> CMP-3-deoxy-D-glycero-D-galacto-non-2-ulopyranosonate. CTP + 3-Deoxy-D-glycero-D-galacto-non-2-ulopyranosonate <=> Diphosphate + CMP-3-deoxy-D-glycero-D-galacto-non-2-ulopyranosonate (R11441, EC 2.7.7.92). Catalysed by N-acylneuraminate/3-deoxy-D-glycero-D-galacto-nononate cytidylyltransferase: CMAS.
* UDP-glucuronate <=> UDP-D-xylose. UDP-glucuronate <=> UDP-D-xylose + CO2 (R01384, EC 4.1.1.35). Catalysed by UDP-glucuronate decarboxylase: UXS1 (139316524).
* myo-Inositol <=> D-Glucuronate. myo-Inositol + Oxygen <=> D-Glucuronate + H2O (R01184, EC 1.13.99.1). Catalysed by inositol oxygenase: MIOX (139319517).
* N-Acetyl-D-glucosamine <=> N-Acetyl-D-glucosamine 6-phosphate. ATP + N-Acetyl-D-glucosamine <=> ADP + N-Acetyl-D-glucosamine 6-phosphate (R01201, EC 2.7.1.59). Catalysed by N-acetylglucosamine kinase: NAGK (139320313).
* L-Ornithine <=> Putrescine. L-Ornithine <=> Putrescine + CO2 (R00670, EC 4.1.1.17). Catalysed by ornithine decarboxylase: ODC1 (139308963).
* Lc3Cer <=> Paragloboside. UDP-D-galactose + Lc3Cer <=> UDP + Paragloboside (R05977, EC 2.4.1.275, 2.4.1.-). Catalysed by beta-1,4-galactosyltransferase 1: B4GALT1; beta-1,4-galactosyltransferase 2: B4GALT2; beta-1,4-galactosyltransferase 3: 139316207, 139321279, B4GALT3; beta-1,4-galactosyltransferase 4: B4GALT4 (139316208).
* L-Fucose 1-phosphate <=> GDP-L-fucose. GTP + L-Fucose 1-phosphate <=> Diphosphate + GDP-L-fucose (R01951, EC 2.7.7.30). Catalysed by fucose-1-phosphate guanylyltransferase: FPGT (139315187).
* Hexadecanoic acid <=> Palmitoyl-CoA. ATP + Hexadecanoic acid + CoA <=> AMP + Palmitoyl-CoA + Diphosphate (R01280, EC 6.2.1.3). Catalysed by long-chain-fatty-acid---CoA ligase: ACSL6 (139309721), ACSL3 (139317984), ACSL5 (139318702), ACSL1 (139320648), ACSL4 (139322569); long-chain-fatty-acid---CoA ligase: ACSBG2 (139308406), ACSBG1 (139324110).
* Ubiquinone + NADH + H+ => Ubiquinol + NAD+. Ubiquinone + NADH + H+ + 4 H+ <=> Ubiquinol + NAD+ + 4 H+ (R11945, EC 7.1.1.2). Catalysed by NADH dehydrogenase (ubiquinone) Fe-S protein 1: NDUFS1 (139309092); NADH dehydrogenase (ubiquinone) Fe-S protein 2: NDUFS2 (139322026); NADH dehydrogenase (ubiquinone) Fe-S protein 3: NDUFS3 (139307890); NADH dehydrogenase (ubiquinone) Fe-S protein 7: NDUFS7 (139317319); NADH dehydrogenase (ubiquinone) Fe-S protein 8: NDUFS8 (139327238); NADH dehydrogenase (ubiquinone) flavoprotein 1: NDUFV1 (139308062); NADH dehydrogenase (ubiquinone) flavoprotein 2: NDUFV2 (139314762).
* Ubiquinone + Succinate <=> Ubiquinol + Fumarate (R13223, EC 1.3.5.1). Catalysed by succinate dehydrogenase (ubiquinone) iron-sulfur subunit: SDHB.
* D-Ribose 5-phosphate <=> 5-Phospho-alpha-D-ribose 1-diphosphate. ATP + D-Ribose 5-phosphate <=> AMP + 5-Phospho-alpha-D-ribose 1-diphosphate (R01049, EC 2.7.6.1). Catalysed by ribose-phosphate pyrophosphokinase: PRPS2 (139316681), PRPS1 (139322565).
* (Glc)3 (GlcNAc)2 (Man)9 (PP-Dol)1 + Protein asparagine <=> Dolichyl diphosphate + (Glc)3 (GlcNAc)2 (Man)9 (Asn)1. Protein asparagine + G00008 <=> Dolichyl diphosphate + G00009 (R05976, EC 2.4.99.18). Catalysed by dolichyl-diphosphooligosaccharide---protein glycosyltransferase subunit 4: OST4 (139319132); dolichyl-diphosphooligosaccharide---protein glycosyltransferase: STT3B (139317356), STT3A (139323305); dolichyl-diphosphooligosaccharide---protein glycosyltransferase subunit 1 (ribophorin I): RPN1 (139312278); dolichyl-diphosphooligosaccharide---protein glycosyltransferase subunit 2 (ribophorin II): RPN2 (139315427); dolichyl-diphosphooligosaccharide---protein glycosyltransferase subunit DAD1/OST2: DAD1 (139324666); dolichyl-diphosphooligosaccharide---protein glycosyltransferase subunit DDOST/WBP1: DDOST (139326045).
* ADP + Orthophosphate <=> ATP + H2O. ATP + H2O <=> ADP + Orthophosphate (R00086, EC 3.6.1.15, 3.6.1.5, 3.6.1.-). Catalysed by adenosinetriphosphatase: ENTPD2 (139325573); apyrase: ENTPD1 (139317996); nucleoside-triphosphatase: NTPCR (139321918).
* Malonyl-[acyl-carrier protein] + Hexadecanoyl-[acp] <=> 3-Oxostearoyl-[acp]. Hexadecanoyl-[acp] + Malonyl-[acyl-carrier protein] <=> 3-Oxostearoyl-[acp] + Acyl-carrier protein + CO2 (R07762, EC 2.3.1.199). Catalysed by elongation of very long chain fatty acids protein 6: ELOVL6 (139320261).
* Tetradecanoyl-[acp] <=> Tetradecanoic acid. Tetradecanoyl-[acp] + H2O <=> Acyl-carrier protein + Tetradecanoic acid (R08159, EC 3.1.2.14). Catalysed by fatty acid synthase, animal type: FASN.
* Hexadecanoyl-[acp] <=> Hexadecanoic acid. Hexadecanoyl-[acp] + H2O <=> Acyl-carrier protein + Hexadecanoic acid (R01706, EC 2.3.1.85). Catalysed by fatty acid synthase, animal type: FASN.
* Hexadecanoic acid <=> Palmitoyl-CoA. Palmitoyl-CoA + H2O <=> CoA + Hexadecanoic acid (R01274, EC 3.1.2.2, 3.1.2.22). Catalysed by acyl-coenzyme A thioesterase 1/2/4: 139307940, 139314213, 139314222; palmitoyl-protein thioesterase: PPT2 (139312099), PPT1 (139320928); acyl-coenzyme A thioesterase 7: ACOT7 (139326199).
* Palmitoyl-CoA + Retinol <=> CoA + Retinyl palmitate (R02367, EC 2.3.1.76). Catalysed by diacylglycerol O-acyltransferase 1: DGAT1.
